One subsystem of AGORA2 Streptococcus mutans UA159, a genome-scale metabolic model of Streptococcus mutans UA159, version 2.01: 12 reactions and 2 genes.

1. Cobinamide adenyltransferase, EC 2.5.1.17
   ATP + Cobinamide + H+ <=> Adenosyl cobinamide + triphosphate(5-)  (cytosol)

2. Adenosyl cobinamide kinase, EC 2.7.1.156
   Adenosyl cobinamide + ATP => Adenosyl cobinamide phosphate + ADP + H+  (cytosol)

3. Adenosyl cobinamide phosphate guanyltransferase, EC 2.7.1.156
   Adenosyl cobinamide phosphate + GTP + H+ => Adenosine-GDP-cobinamide + Diphosphate  (cytosol)

4. Adenosylcobalamin 5-phosphate synthase, EC 3.1.3.73
   Adenosine-GDP-cobinamide + N1-(alpha-D-ribosyl)-5,6-dimethylbenzimidazole => Adenosylcobalamin + GMP + H+  (cytosol)

5. precorrin-8X methylmutase, EC 5.4.1.2
   cobalt-precorrin 8 <=> Cobyrinate  (cytosol)
   Genes: SMU_1077 or NP_721469.1

6. Oxygen Independent coproporphyrinogen-III oxidase, EC 1.3.99.22
   2 S-Adenosyl-L-methionine + Coproporphyrinogen III => 2 CO2 + 2 5-Deoxyadenosine + 2 L-methionine + Protoporphyrinogen IX  (cytosol)

7. protoporphyrinogen oxidase (anaerobic), EC 1.3.3.4
   3 Fumarate + Protoporphyrinogen IX => Protoporphyrin + 3 Succinate  (cytosol)

8. precorrin-8X methylmutase, EC 5.4.1.2
   H+ + Precorrin 8 => Hydrogenobyrinate  (cytosol)
   Genes: NP_721469.1 or SMU_1077

9. alpha-ribazole 5-phosphate phosphatase, EC 3.1.3.-
   N1-(5-Phospho-alpha-D-ribosyl)-5,6-dimethylbenzimidazole + H2O => phosphate + N1-(alpha-D-ribosyl)-5,6-dimethylbenzimidazole  (cytosol)

10. uroporphyrinogen methyltransferase, EC 2.1.1.107
   2 S-Adenosyl-L-methionine + Uroporphyrinogen III => 2 S-Adenosyl-L-homocysteine + dihydrosirohydrochlorin + H+  (cytosol)

11. sirohydrochlorin dehydrogenase (NAD), EC 1.3.1.76, 2.1.1.107
   dihydrosirohydrochlorin + NAD+ => H+ + NADH + sirohydrochlorin  (cytosol)

12. sirohydrochlorin ferrochelatase, EC 2.1.1.107, 1.3.1.76, 4.99.1.4
   Fe2+ + sirohydrochlorin => 3 H+ + Siroheme  (cytosol)

Genes: SMU_1077, NP_721469.1

Subsystem: Vitamin B12 metabolism